Pathway: Metabolic pathways - Gloeobacter kilaueensis (part 1 of 6)
KEGG pathway glj01100
Organism: Gloeobacter kilaueensis (Prokaryotes > Bacteria > Cyanobacteriota > Gloeobacter)
Projected from a reference pathway through KEGG orthologs, so not all of it need apply to this organism.
Class: Pathway map

## Fatty acid biosynthesis, elongation (module M00083, complete in this genome)
1) Acetyl-[acyl-carrier protein] + Malonyl-[acyl-carrier protein] <=> Acetoacetyl-[acp]. Acetyl-[acyl-carrier protein] + Malonyl-[acyl-carrier protein] <=> Acetoacetyl-[acp] + CO2 + Acyl-carrier protein (R04355, EC 2.3.1.179). Catalysed by 3-oxoacyl-[acyl-carrier-protein] synthase II: fabF (GKIL_0644), fabF (GKIL_3986).
2) Acetoacetyl-[acp] <=> (3R)-3-Hydroxybutanoyl-[acyl-carrier protein]. (3R)-3-Hydroxybutanoyl-[acyl-carrier protein] + NADP+ <=> Acetoacetyl-[acp] + NADPH + H+ (R04533, EC 1.1.1.100). Catalysed by 3-oxoacyl-[acyl-carrier protein] reductase: fabG (GKIL_2507).
3) (3R)-3-Hydroxybutanoyl-[acyl-carrier protein] <=> But-2-enoyl-[acyl-carrier protein]. (3R)-3-Hydroxybutanoyl-[acyl-carrier protein] <=> But-2-enoyl-[acyl-carrier protein] + H2O (R04428, EC 4.2.1.59). Catalysed by 3-hydroxyacyl-[acyl-carrier-protein] dehydratase: fabZ (GKIL_2331).
4) But-2-enoyl-[acyl-carrier protein] <=> Butyryl-[acp]. Butyryl-[acp] + NAD+ <=> But-2-enoyl-[acyl-carrier protein] + NADH + H+ (R04429, EC 1.3.1.9). Catalysed by enoyl-[acyl-carrier protein] reductase I: fabI (GKIL_0113). Alternatively: Butyryl-[acp] + NADP+ <=> But-2-enoyl-[acyl-carrier protein] + NADPH + H+ (R04430, EC 1.3.1.10). Catalysed by enoyl-[acyl-carrier protein] reductase I: fabI.
5) Butyryl-[acp] + Malonyl-[acyl-carrier protein] <=> 3-Oxohexanoyl-[acp]. Butyryl-[acp] + Malonyl-[acyl-carrier protein] <=> 3-Oxohexanoyl-[acp] + CO2 + Acyl-carrier protein (R04952, EC 2.3.1.179). Catalysed by 3-oxoacyl-[acyl-carrier-protein] synthase II: fabF.
6) 3-Oxohexanoyl-[acp] <=> (3R)-3-Hydroxyhexanoyl-[acyl-carrier protein]. (3R)-3-Hydroxyhexanoyl-[acyl-carrier protein] + NADP+ <=> 3-Oxohexanoyl-[acp] + NADPH + H+ (R04953, EC 1.1.1.100). Catalysed by 3-oxoacyl-[acyl-carrier protein] reductase: fabG.
7) (3R)-3-Hydroxyhexanoyl-[acyl-carrier protein] <=> trans-Hex-2-enoyl-[acp]. (3R)-3-Hydroxyhexanoyl-[acyl-carrier protein] <=> trans-Hex-2-enoyl-[acp] + H2O (R04954, EC 4.2.1.59). Catalysed by 3-hydroxyacyl-[acyl-carrier-protein] dehydratase: fabZ.
8) trans-Hex-2-enoyl-[acp] <=> Hexanoyl-[acp]. Hexanoyl-[acp] + NAD+ <=> trans-Hex-2-enoyl-[acp] + NADH + H+ (R04955, EC 1.3.1.9). Catalysed by enoyl-[acyl-carrier protein] reductase I: fabI. Alternatively: Hexanoyl-[acp] + NADP+ <=> trans-Hex-2-enoyl-[acp] + NADPH + H+ (R04956, EC 1.3.1.10). Catalysed by enoyl-[acyl-carrier protein] reductase I: fabI.
9) Hexanoyl-[acp] + Malonyl-[acyl-carrier protein] <=> 3-Oxooctanoyl-[acp]. Hexanoyl-[acp] + Malonyl-[acyl-carrier protein] <=> 3-Oxooctanoyl-[acp] + CO2 + Acyl-carrier protein (R04957, EC 2.3.1.179). Catalysed by 3-oxoacyl-[acyl-carrier-protein] synthase II: fabF.
10) 3-Oxooctanoyl-[acp] <=> (3R)-3-Hydroxyoctanoyl-[acyl-carrier protein]. (3R)-3-Hydroxyoctanoyl-[acyl-carrier protein] + NADP+ <=> 3-Oxooctanoyl-[acp] + NADPH + H+ (R04536, EC 1.1.1.100). Catalysed by 3-oxoacyl-[acyl-carrier protein] reductase: fabG.
11) (3R)-3-Hydroxyoctanoyl-[acyl-carrier protein] <=> trans-Oct-2-enoyl-[acp]. (3R)-3-Hydroxyoctanoyl-[acyl-carrier protein] <=> trans-Oct-2-enoyl-[acp] + H2O (R04537, EC 4.2.1.59). Catalysed by 3-hydroxyacyl-[acyl-carrier-protein] dehydratase: fabZ.
12) trans-Oct-2-enoyl-[acp] <=> Octanoyl-[acp]. Octanoyl-[acp] + NAD+ <=> trans-Oct-2-enoyl-[acp] + NADH + H+ (R04958, EC 1.3.1.9). Catalysed by enoyl-[acyl-carrier protein] reductase I: fabI. Alternatively: Octanoyl-[acp] + NADP+ <=> trans-Oct-2-enoyl-[acp] + NADPH + H+ (R04959, EC 1.3.1.10). Catalysed by enoyl-[acyl-carrier protein] reductase I: fabI.
13) Octanoyl-[acp] + Malonyl-[acyl-carrier protein] <=> 3-Oxodecanoyl-[acp]. Octanoyl-[acp] + Malonyl-[acyl-carrier protein] <=> 3-Oxodecanoyl-[acp] + CO2 + Acyl-carrier protein (R04960, EC 2.3.1.179). Catalysed by 3-oxoacyl-[acyl-carrier-protein] synthase II: fabF.
14) 3-Oxodecanoyl-[acp] <=> (3R)-3-Hydroxydecanoyl-[acyl-carrier protein]. (3R)-3-Hydroxydecanoyl-[acyl-carrier protein] + NADP+ <=> 3-Oxodecanoyl-[acp] + NADPH (R04534, EC 1.1.1.100). Catalysed by 3-oxoacyl-[acyl-carrier protein] reductase: fabG.
15) (3R)-3-Hydroxydecanoyl-[acyl-carrier protein] <=> trans-Dec-2-enoyl-[acp]. (3R)-3-Hydroxydecanoyl-[acyl-carrier protein] <=> trans-Dec-2-enoyl-[acp] + H2O (R04535, EC 4.2.1.59). Catalysed by 3-hydroxyacyl-[acyl-carrier-protein] dehydratase: fabZ.
16) trans-Dec-2-enoyl-[acp] <=> Decanoyl-[acp]. Decanoyl-[acp] + NAD+ <=> trans-Dec-2-enoyl-[acp] + NADH + H+ (R04961, EC 1.3.1.9). Catalysed by enoyl-[acyl-carrier protein] reductase I: fabI. Alternatively: Decanoyl-[acp] + NADP+ <=> trans-Dec-2-enoyl-[acp] + NADPH + H+ (R04962, EC 1.3.1.10). Catalysed by enoyl-[acyl-carrier protein] reductase I: fabI.
17) Decanoyl-[acp] + Malonyl-[acyl-carrier protein] <=> 3-Oxododecanoyl-[acp]. Decanoyl-[acp] + Malonyl-[acyl-carrier protein] <=> 3-Oxododecanoyl-[acp] + CO2 + Acyl-carrier protein (R04963, EC 2.3.1.179). Catalysed by 3-oxoacyl-[acyl-carrier-protein] synthase II: fabF.
18) 3-Oxododecanoyl-[acp] <=> (3R)-3-Hydroxydodecanoyl-[acyl-carrier protein]. (3R)-3-Hydroxydodecanoyl-[acyl-carrier protein] + NADP+ <=> 3-Oxododecanoyl-[acp] + NADPH + H+ (R04964, EC 1.1.1.100). Catalysed by 3-oxoacyl-[acyl-carrier protein] reductase: fabG.
19) (3R)-3-Hydroxydodecanoyl-[acyl-carrier protein] <=> trans-Dodec-2-enoyl-[acp]. (3R)-3-Hydroxydodecanoyl-[acyl-carrier protein] <=> trans-Dodec-2-enoyl-[acp] + H2O (R04965, EC 4.2.1.59). Catalysed by 3-hydroxyacyl-[acyl-carrier-protein] dehydratase: fabZ.
20) trans-Dodec-2-enoyl-[acp] <=> Dodecanoyl-[acyl-carrier protein]. Dodecanoyl-[acyl-carrier protein] + NAD+ <=> trans-Dodec-2-enoyl-[acp] + NADH + H+ (R04724, EC 1.3.1.9). Catalysed by enoyl-[acyl-carrier protein] reductase I: fabI. Alternatively: Dodecanoyl-[acyl-carrier protein] + NADP+ <=> trans-Dodec-2-enoyl-[acp] + NADPH + H+ (R04725, EC 1.3.1.10). Catalysed by enoyl-[acyl-carrier protein] reductase I: fabI.
21) Dodecanoyl-[acyl-carrier protein] + Malonyl-[acyl-carrier protein] <=> 3-Oxotetradecanoyl-[acp]. Dodecanoyl-[acyl-carrier protein] + Malonyl-[acyl-carrier protein] <=> 3-Oxotetradecanoyl-[acp] + CO2 + Acyl-carrier protein (R04726, EC 2.3.1.179). Catalysed by 3-oxoacyl-[acyl-carrier-protein] synthase II: fabF.
22) 3-Oxotetradecanoyl-[acp] <=> (3R)-3-Hydroxytetradecanoyl-[acyl-carrier protein]. (3R)-3-Hydroxytetradecanoyl-[acyl-carrier protein] + NADP+ <=> 3-Oxotetradecanoyl-[acp] + NADPH + H+ (R04566, EC 1.1.1.100). Catalysed by 3-oxoacyl-[acyl-carrier protein] reductase: fabG.
23) (3R)-3-Hydroxytetradecanoyl-[acyl-carrier protein] <=> trans-Tetradec-2-enoyl-[acp]. (3R)-3-Hydroxytetradecanoyl-[acyl-carrier protein] <=> trans-Tetradec-2-enoyl-[acp] + H2O (R04568, EC 4.2.1.59). Catalysed by 3-hydroxyacyl-[acyl-carrier-protein] dehydratase: fabZ.
24) trans-Tetradec-2-enoyl-[acp] <=> Tetradecanoyl-[acp]. Tetradecanoyl-[acp] + NAD+ <=> trans-Tetradec-2-enoyl-[acp] + NADH + H+ (R04966, EC 1.3.1.9). Catalysed by enoyl-[acyl-carrier protein] reductase I: fabI. Alternatively: Tetradecanoyl-[acp] + NADP+ <=> trans-Tetradec-2-enoyl-[acp] + NADPH + H+ (R04967, EC 1.3.1.10). Catalysed by enoyl-[acyl-carrier protein] reductase I: fabI.
25) Tetradecanoyl-[acp] + Malonyl-[acyl-carrier protein] <=> 3-Oxohexadecanoyl-[acp]. Tetradecanoyl-[acp] + Malonyl-[acyl-carrier protein] <=> 3-Oxohexadecanoyl-[acp] + CO2 + Acyl-carrier protein (R04968, EC 2.3.1.179). Catalysed by 3-oxoacyl-[acyl-carrier-protein] synthase II: fabF.
26) 3-Oxohexadecanoyl-[acp] <=> (3R)-3-Hydroxypalmitoyl-[acyl-carrier protein]. (3R)-3-Hydroxypalmitoyl-[acyl-carrier protein] + NADP+ <=> 3-Oxohexadecanoyl-[acp] + NADPH + H+ (R04543, EC 1.1.1.100). Catalysed by 3-oxoacyl-[acyl-carrier protein] reductase: fabG.
27) (3R)-3-Hydroxypalmitoyl-[acyl-carrier protein] <=> trans-Hexadec-2-enoyl-[acp]. (3R)-3-Hydroxypalmitoyl-[acyl-carrier protein] <=> trans-Hexadec-2-enoyl-[acp] + H2O (R04544, EC 4.2.1.59). Catalysed by 3-hydroxyacyl-[acyl-carrier-protein] dehydratase: fabZ.
28) trans-Hexadec-2-enoyl-[acp] <=> Hexadecanoyl-[acp]. Hexadecanoyl-[acp] + NAD+ <=> trans-Hexadec-2-enoyl-[acp] + NADH + H+ (R04969, EC 1.3.1.9). Catalysed by enoyl-[acyl-carrier protein] reductase I: fabI. Alternatively: Hexadecanoyl-[acp] + NADP+ <=> trans-Hexadec-2-enoyl-[acp] + NADPH + H+ (R04970, EC 1.3.1.10). Catalysed by enoyl-[acyl-carrier protein] reductase I: fabI.

## Reductive pentose phosphate cycle (Calvin cycle) (module M00165, complete in this genome)
1) CO2 + D-Ribulose 1,5-bisphosphate <=> 3-Phospho-D-glycerate. D-Ribulose 1,5-bisphosphate + CO2 + H2O <=> 2 3-Phospho-D-glycerate (R00024, EC 4.1.1.39). Catalysed by ribulose-bisphosphate carboxylase large chain: rbcL (GKIL_0669); ribulose-bisphosphate carboxylase small chain: rbcS (GKIL_0667).
2) 3-Phospho-D-glycerate <=> 3-Phospho-D-glyceroyl phosphate. ATP + 3-Phospho-D-glycerate <=> ADP + 3-Phospho-D-glyceroyl phosphate (R01512, EC 2.7.2.3). Catalysed by phosphoglycerate kinase: pgk (GKIL_3570).
3) 3-Phospho-D-glyceroyl phosphate <=> D-Glyceraldehyde 3-phosphate. D-Glyceraldehyde 3-phosphate + Orthophosphate + NAD+ <=> 3-Phospho-D-glyceroyl phosphate + NADH + H+ (R01061, EC 1.2.1.12, 1.2.1.59). Catalysed by glyceraldehyde 3-phosphate dehydrogenase (phosphorylating): gapA (GKIL_0996); glyceraldehyde-3-phosphate dehydrogenase (NAD(P)+) (phosphorylating): gap2 (GKIL_1218). Alternatively: D-Glyceraldehyde 3-phosphate + Orthophosphate + NADP+ <=> 3-Phospho-D-glyceroyl phosphate + NADPH + H+ (R01063, EC 1.2.1.59). Catalysed by glyceraldehyde-3-phosphate dehydrogenase (NAD(P)+) (phosphorylating): gap2.
4) D-Glyceraldehyde 3-phosphate <=> Glycerone phosphate (R01015, EC 5.3.1.1). Catalysed by triosephosphate isomerase (TIM): tpiA (GKIL_3960).
5) D-Glyceraldehyde 3-phosphate + Glycerone phosphate <=> D-Fructose 1,6-bisphosphate. D-Fructose 1,6-bisphosphate <=> Glycerone phosphate + D-Glyceraldehyde 3-phosphate (R01068, EC 4.1.2.13). Catalysed by fructose-bisphosphate aldolase, class I: fbaB (GKIL_1028); fructose-bisphosphate aldolase, class II: fbaA (GKIL_2128); fructose-bisphosphate aldolase, class I: fbaB (GKIL_4242).
6) D-Fructose 1,6-bisphosphate <=> D-Fructose 6-phosphate. D-Fructose 1,6-bisphosphate + H2O <=> D-Fructose 6-phosphate + Orthophosphate (R00762, EC 3.1.3.11). Catalysed by fructose-1,6-bisphosphatase I: fbp (GKIL_3444); fructose-1,6-bisphosphatase II / sedoheptulose-1,7-bisphosphatase: glpX (GKIL_2166).
7) D-Fructose 6-phosphate + D-Glyceraldehyde 3-phosphate <=> D-Erythrose 4-phosphate + D-Xylulose 5-phosphate (R01067, EC 2.2.1.1). Catalysed by transketolase: tktA (GKIL_0015).
8) D-Erythrose 4-phosphate + Glycerone phosphate <=> Sedoheptulose 1,7-bisphosphate. Sedoheptulose 1,7-bisphosphate <=> Glycerone phosphate + D-Erythrose 4-phosphate (R01829, EC 4.1.2.13). Catalysed by fructose-bisphosphate aldolase, class I: fbaB; fructose-bisphosphate aldolase, class II: fbaA; fructose-bisphosphate aldolase, class I: fbaB.
9) From the product of step 7: D-Erythrose 4-phosphate + D-Fructose 6-phosphate <=> Sedoheptulose 7-phosphate + D-Glyceraldehyde 3-phosphate. Sedoheptulose 7-phosphate + D-Glyceraldehyde 3-phosphate <=> D-Erythrose 4-phosphate + D-Fructose 6-phosphate (R08575, EC 2.2.1.2). Catalysed by transaldolase: talA (GKIL_0362); transaldolase / glucose-6-phosphate isomerase: talA (GKIL_4246).
10) From the product of step 8: Sedoheptulose 1,7-bisphosphate <=> Sedoheptulose 7-phosphate. Sedoheptulose 1,7-bisphosphate + H2O <=> Sedoheptulose 7-phosphate + Orthophosphate (R01845, EC 3.1.3.11, 3.1.3.37). Catalysed by fructose-1,6-bisphosphatase II / sedoheptulose-1,7-bisphosphatase: glpX.
11) Sedoheptulose 7-phosphate + D-Glyceraldehyde 3-phosphate <=> D-Ribose 5-phosphate + D-Xylulose 5-phosphate (R01641, EC 2.2.1.1). Catalysed by transketolase: tktA.
12) D-Ribose 5-phosphate <=> D-Ribulose 5-phosphate (R01056, EC 5.3.1.6). Catalysed by ribose 5-phosphate isomerase A: rpiA (GKIL_4239); ribose 5-phosphate isomerase B: rpiB (GKIL_0503), rpiB (GKIL_2366).
13) From the product of step 11: D-Xylulose 5-phosphate <=> D-Ribulose 5-phosphate. D-Ribulose 5-phosphate <=> D-Xylulose 5-phosphate (R01529, EC 5.1.3.1). Catalysed by ribulose-phosphate 3-epimerase: rpe (GKIL_1322), rpe (GKIL_4240).
14) D-Ribulose 5-phosphate <=> D-Ribulose 1,5-bisphosphate. ATP + D-Ribulose 5-phosphate <=> ADP + D-Ribulose 1,5-bisphosphate (R01523, EC 2.7.1.19). Catalysed by phosphoribulokinase: prkB (GKIL_0014), udk (GKIL_1445).

## Pentose phosphate pathway (Pentose phosphate cycle) (module M00004, complete in this genome)
1) beta-D-Glucose 6-phosphate <=> D-Glucono-1,5-lactone 6-phosphate. beta-D-Glucose 6-phosphate + NADP+ <=> D-Glucono-1,5-lactone 6-phosphate + NADPH + H+ (R02736, EC 1.1.1.363, 1.1.1.49). Catalysed by glucose-6-phosphate 1-dehydrogenase: zwf (GKIL_3562), zwf (GKIL_4244). Alternatively: beta-D-Glucose 6-phosphate + NAD+ <=> D-Glucono-1,5-lactone 6-phosphate + NADH + H+ (R10907, EC 1.1.1.363). Catalysed by glucose-6-phosphate 1-dehydrogenase: zwf.
2) D-Glucono-1,5-lactone 6-phosphate <=> 6-Phospho-D-gluconate. D-Glucono-1,5-lactone 6-phosphate + H2O <=> 6-Phospho-D-gluconate (R02035, EC 3.1.1.31). Catalysed by 6-phosphogluconolactonase: pgl (GKIL_3564), pgl (GKIL_4241).
3) 6-Phospho-D-gluconate <=> D-Ribulose 5-phosphate. 6-Phospho-D-gluconate + NADP+ <=> D-Ribulose 5-phosphate + CO2 + NADPH + H+ (R01528, EC 1.1.1.44). Catalysed by 6-phosphogluconate dehydrogenase: gnd (GKIL_1242), gnd (GKIL_4245). Alternatively: 6-Phospho-D-gluconate + NAD+ <=> D-Ribulose 5-phosphate + CO2 + NADH + H+ (R10221, EC 1.1.1.343). Catalysed by 6-phosphogluconate dehydrogenase: gnd.
4) D-Ribulose 5-phosphate <=> D-Xylulose 5-phosphate. Reaction R01529 (rpe), as in step 13 of module M00165.
5) From the product of step 3: D-Ribulose 5-phosphate <=> D-Ribose 5-phosphate. Reaction R01056 (rpiA, rpiB), as in step 12 of module M00165.
6) D-Ribose 5-phosphate + D-Xylulose 5-phosphate <=> Sedoheptulose 7-phosphate + D-Glyceraldehyde 3-phosphate. Reaction R01641 (tktA), as in step 11 of module M00165.
7) Sedoheptulose 7-phosphate + D-Glyceraldehyde 3-phosphate <=> D-Erythrose 4-phosphate + D-Fructose 6-phosphate. Reaction R08575 (talA), as in step 9 of module M00165.
8) D-Erythrose 4-phosphate + D-Xylulose 5-phosphate <=> D-Fructose 6-phosphate + D-Glyceraldehyde 3-phosphate. Reaction R01067 (tktA), as in step 7 of module M00165.
9) D-Fructose 6-phosphate <=> alpha-D-Glucose 6-phosphate. alpha-D-Glucose 6-phosphate <=> D-Fructose 6-phosphate (R13199, EC 5.3.1.9). Catalysed by glucose-6-phosphate isomerase: pgi (GKIL_0163); transaldolase / glucose-6-phosphate isomerase: talA.
10) alpha-D-Glucose 6-phosphate <=> beta-D-Glucose 6-phosphate (R02739, EC 5.3.1.9). Catalysed by glucose-6-phosphate isomerase: pgi; transaldolase / glucose-6-phosphate isomerase: talA.

## Valine/isoleucine biosynthesis, pyruvate => valine / 2-oxobutanoate => isoleucine (module M00019, complete in this genome)
1) Pyruvate <=> (S)-2-Acetolactate. (S)-2-Acetolactate + CO2 <=> 2 Pyruvate (R00226, EC 2.2.1.6). Catalysed by acetolactate synthase I/II/III large subunit: ilvB (GKIL_3090), ilvB (GKIL_3119); acetolactate synthase I/III small subunit: ilvH (GKIL_3739).
2) (S)-2-Acetolactate <=> 3-Hydroxy-3-methyl-2-oxobutanoic acid (R05071, EC 1.1.1.86). Catalysed by ketol-acid reductoisomerase: ilvC (GKIL_0139).
3) 3-Hydroxy-3-methyl-2-oxobutanoic acid => (R)-2,3-Dihydroxy-3-methylbutanoate. (R)-2,3-Dihydroxy-3-methylbutanoate + NADP+ <=> 3-Hydroxy-3-methyl-2-oxobutanoic acid + NADPH + H+ (R04440, EC 1.1.1.86). Catalysed by ketol-acid reductoisomerase: ilvC.
* Alternative to steps 2-3: (S)-2-Acetolactate => (R)-2,3-Dihydroxy-3-methylbutanoate. (R)-2,3-Dihydroxy-3-methylbutanoate + NADP+ <=> (S)-2-Acetolactate + NADPH + H+ (R04439, EC 1.1.1.86). Catalysed by ketol-acid reductoisomerase: ilvC.
4) (R)-2,3-Dihydroxy-3-methylbutanoate <=> 3-Methyl-2-oxobutanoic acid. (R)-2,3-Dihydroxy-3-methylbutanoate <=> 3-Methyl-2-oxobutanoic acid + H2O (R04441, EC 4.2.1.9). Catalysed by dihydroxy-acid dehydratase: ilvD (GKIL_3552).
5) 3-Methyl-2-oxobutanoic acid <=> L-Valine. L-Valine + 2-Oxoglutarate <=> 3-Methyl-2-oxobutanoic acid + L-Glutamate (R01214, EC 2.6.1.42). Catalysed by branched-chain amino acid aminotransferase: dat (GKIL_0490), ilvE (GKIL_3533).
6) New starting compound: 2-Oxobutanoate <=> (S)-2-Aceto-2-hydroxybutanoate. Pyruvate + 2-Oxobutanoate <=> (S)-2-Aceto-2-hydroxybutanoate + CO2 (R08648, EC 2.2.1.6). Catalysed by acetolactate synthase I/II/III large subunit: ilvB; acetolactate synthase I/III small subunit: ilvH.
7) (S)-2-Aceto-2-hydroxybutanoate <=> (R)-3-Hydroxy-3-methyl-2-oxopentanoate (R05069, EC 1.1.1.86). Catalysed by ketol-acid reductoisomerase: ilvC.
8) (R)-3-Hydroxy-3-methyl-2-oxopentanoate => (R)-2,3-Dihydroxy-3-methylpentanoate. (R)-2,3-Dihydroxy-3-methylpentanoate + NADP+ <=> (R)-3-Hydroxy-3-methyl-2-oxopentanoate + NADPH + H+ (R05068, EC 1.1.1.86). Catalysed by ketol-acid reductoisomerase: ilvC.
9) (R)-2,3-Dihydroxy-3-methylpentanoate <=> (S)-3-Methyl-2-oxopentanoic acid. (R)-2,3-Dihydroxy-3-methylpentanoate <=> (S)-3-Methyl-2-oxopentanoic acid + H2O (R05070, EC 4.2.1.9). Catalysed by dihydroxy-acid dehydratase: ilvD.
10) (S)-3-Methyl-2-oxopentanoic acid <=> L-Isoleucine. L-Isoleucine + 2-Oxoglutarate <=> (S)-3-Methyl-2-oxopentanoic acid + L-Glutamate (R02199, EC 2.6.1.42). Catalysed by branched-chain amino acid aminotransferase: dat, ilvE.

## De novo purine biosynthesis, PRPP + glutamine => IMP (module M00048, complete in this genome)
1) 5-Phospho-alpha-D-ribose 1-diphosphate + L-Glutamine <=> 5-Phosphoribosylamine. 5-Phosphoribosylamine + Diphosphate + L-Glutamate <=> L-Glutamine + 5-Phospho-alpha-D-ribose 1-diphosphate + H2O (R01072, EC 2.4.2.14). Catalysed by amidophosphoribosyltransferase: purF (GKIL_3787).
2) 5-Phosphoribosylamine <=> 5'-Phosphoribosylglycinamide. ATP + 5-Phosphoribosylamine + Glycine <=> ADP + Orthophosphate + 5'-Phosphoribosylglycinamide (R04144, EC 6.3.4.13). Catalysed by phosphoribosylamine---glycine ligase: purD (GKIL_4266).
3) 5'-Phosphoribosylglycinamide <=> 5'-Phosphoribosyl-N-formylglycinamide. 10-Formyltetrahydrofolate + 5'-Phosphoribosylglycinamide <=> Tetrahydrofolate + 5'-Phosphoribosyl-N-formylglycinamide (R04325, EC 2.1.2.2). Catalysed by phosphoribosylglycinamide formyltransferase 1: purN (GKIL_2688).
4) 5'-Phosphoribosyl-N-formylglycinamide <=> 2-(Formamido)-N1-(5'-phosphoribosyl)acetamidine. ATP + 5'-Phosphoribosyl-N-formylglycinamide + L-Glutamine + H2O <=> ADP + Orthophosphate + 2-(Formamido)-N1-(5'-phosphoribosyl)acetamidine + L-Glutamate (R04463, EC 6.3.5.3). Catalysed by phosphoribosylformylglycinamidine synthase subunit PurS: purL (GKIL_0259); phosphoribosylformylglycinamidine synthase subunit PurQ / glutaminase: purL (GKIL_3003); phosphoribosylformylglycinamidine synthase subunit PurL: purL (GKIL_3788).
5) 2-(Formamido)-N1-(5'-phosphoribosyl)acetamidine <=> Aminoimidazole ribotide. ATP + 2-(Formamido)-N1-(5'-phosphoribosyl)acetamidine <=> ADP + Orthophosphate + Aminoimidazole ribotide (R04208, EC 6.3.3.1). Catalysed by phosphoribosylformylglycinamidine cyclo-ligase: purM (GKIL_2496).
6) Aminoimidazole ribotide <=> 5-Carboxyamino-1-(5-phospho-D-ribosyl)imidazole. ATP + Aminoimidazole ribotide + HCO3- <=> ADP + Orthophosphate + 5-Carboxyamino-1-(5-phospho-D-ribosyl)imidazole (R07404, EC 6.3.4.18). Catalysed by 5-(carboxyamino)imidazole ribonucleotide synthase: purK (GKIL_1115).
7) 5-Carboxyamino-1-(5-phospho-D-ribosyl)imidazole <=> 1-(5-Phospho-D-ribosyl)-5-amino-4-imidazolecarboxylate (R07405, EC 5.4.99.18). Catalysed by 5-(carboxyamino)imidazole ribonucleotide mutase: purE (GKIL_1116).
8) 1-(5-Phospho-D-ribosyl)-5-amino-4-imidazolecarboxylate <=> 1-(5'-Phosphoribosyl)-5-amino-4-(N-succinocarboxamide)-imidazole. ATP + 1-(5-Phospho-D-ribosyl)-5-amino-4-imidazolecarboxylate + L-Aspartate <=> ADP + Orthophosphate + 1-(5'-Phosphoribosyl)-5-amino-4-(N-succinocarboxamide)-imidazole (R04591, EC 6.3.2.6). Catalysed by phosphoribosylaminoimidazole-succinocarboxamide synthase: purC (GKIL_2210).
9) 1-(5'-Phosphoribosyl)-5-amino-4-(N-succinocarboxamide)-imidazole <=> 1-(5'-Phosphoribosyl)-5-amino-4-imidazolecarboxamide. 1-(5'-Phosphoribosyl)-5-amino-4-(N-succinocarboxamide)-imidazole <=> Fumarate + 1-(5'-Phosphoribosyl)-5-amino-4-imidazolecarboxamide (R04559, EC 4.3.2.2). Catalysed by adenylosuccinate lyase: purB (GKIL_2369).
10) 1-(5'-Phosphoribosyl)-5-amino-4-imidazolecarboxamide <=> 1-(5'-Phosphoribosyl)-5-formamido-4-imidazolecarboxamide. 10-Formyltetrahydrofolate + 1-(5'-Phosphoribosyl)-5-amino-4-imidazolecarboxamide <=> Tetrahydrofolate + 1-(5'-Phosphoribosyl)-5-formamido-4-imidazolecarboxamide (R04560, EC 2.1.2.3). Catalysed by phosphoribosylaminoimidazolecarboxamide formyltransferase / IMP cyclohydrolase: purH (GKIL_1018).
11) 1-(5'-Phosphoribosyl)-5-formamido-4-imidazolecarboxamide <=> IMP. IMP + H2O <=> 1-(5'-Phosphoribosyl)-5-formamido-4-imidazolecarboxamide (R01127, EC 3.5.4.10). Catalysed by phosphoribosylaminoimidazolecarboxamide formyltransferase / IMP cyclohydrolase: purH.

## Heme biosynthesis, plants and bacteria, glutamate => heme (module M00121, complete in this genome)
1) L-Glutamate <=> L-Glutamyl-tRNA(Glu). tRNA(Glu) + L-Glutamate + ATP <=> L-Glutamyl-tRNA(Glu) + Diphosphate + AMP (R05578, EC 6.1.1.17). Catalysed by glutamyl-tRNA synthetase: gltX (GKIL_2295), gltX (GKIL_4424).
2) L-Glutamyl-tRNA(Glu) <=> (S)-4-Amino-5-oxopentanoate. L-Glutamyl-tRNA(Glu) + NADPH + H+ <=> (S)-4-Amino-5-oxopentanoate + tRNA(Glu) + NADP+ (R04109, EC 1.2.1.70). Catalysed by glutamyl-tRNA reductase: hemA (GKIL_0554).
3) (S)-4-Amino-5-oxopentanoate <=> 5-Aminolevulinate. 5-Aminolevulinate <=> (S)-4-Amino-5-oxopentanoate (R02272, EC 5.4.3.8). Catalysed by glutamate-1-semialdehyde 2,1-aminomutase: hemL (GKIL_2981).
4) 5-Aminolevulinate <=> Porphobilinogen. 2 5-Aminolevulinate <=> Porphobilinogen + 2 H2O (R00036, EC 4.2.1.24). Catalysed by porphobilinogen synthase: hemB (GKIL_0514).
5) Porphobilinogen <=> Hydroxymethylbilane. 4 Porphobilinogen + H2O <=> Hydroxymethylbilane + 4 Ammonia (R00084, EC 2.5.1.61). Catalysed by hydroxymethylbilane synthase: hemC (GKIL_1073).
6) Hydroxymethylbilane <=> Uroporphyrinogen III. Hydroxymethylbilane <=> Uroporphyrinogen III + H2O (R03165, EC 4.2.1.75). Catalysed by uroporphyrinogen III methyltransferase / synthase: cobA (GKIL_3523).
7) Uroporphyrinogen III <=> Coproporphyrinogen III. Uroporphyrinogen III <=> Coproporphyrinogen III + 4 CO2 (R03197, EC 4.1.1.37). Catalysed by uroporphyrinogen decarboxylase: hemE (GKIL_1291).
8) Coproporphyrinogen III <=> Protoporphyrinogen IX. Coproporphyrinogen III + Oxygen <=> Protoporphyrinogen IX + 2 CO2 + 2 H2O (R03220, EC 1.3.3.3). Catalysed by coproporphyrinogen III oxidase: hemF (GKIL_1292), hemF (GKIL_3618).
9) Protoporphyrinogen IX <=> Protoporphyrin. Protoporphyrinogen IX + 3 Oxygen <=> Protoporphyrin + 3 Hydrogen peroxide (R03222, EC 1.3.3.4). Catalysed by protoporphyrinogen/coproporphyrinogen III oxidase: hemY (GKIL_3541). Alternatively: Protoporphyrinogen IX + 3 Acceptor <=> Protoporphyrin + 3 Reduced acceptor (R12605, EC 1.3.99.-). Catalysed by protoporphyrinogen IX oxidase: GKIL_1915.
10) Protoporphyrin <=> Heme. Protoporphyrin + Fe2+ <=> Heme + 2 H+ (R00310, EC 4.98.1.1). Catalysed by protoporphyrin/coproporphyrin ferrochelatase: hemH (GKIL_3535).

## Riboflavin biosynthesis, plants and bacteria, GTP => riboflavin/FMN/FAD (module M00125, complete in this genome)
1) GTP <=> 2,5-Diamino-6-(5-phospho-D-ribosylamino)pyrimidin-4(3H)-one. GTP + 4 H2O <=> Formate + 2,5-Diamino-6-(5-phospho-D-ribosylamino)pyrimidin-4(3H)-one + 2 Orthophosphate (R00425, EC 3.5.4.25). Catalysed by 3,4-dihydroxy 2-butanone 4-phosphate synthase / GTP cyclohydrolase II: ribBA (GKIL_1109).
2) 2,5-Diamino-6-(5-phospho-D-ribosylamino)pyrimidin-4(3H)-one <=> 5-Amino-6-(5'-phosphoribosylamino)uracil. 2,5-Diamino-6-(5-phospho-D-ribosylamino)pyrimidin-4(3H)-one + H2O <=> 5-Amino-6-(5'-phosphoribosylamino)uracil + Ammonia (R03459, EC 3.5.4.26). Catalysed by diaminohydroxyphosphoribosylaminopyrimidine deaminase / 5-amino-6-(5-phosphoribosylamino)uracil reductase: ribD (GKIL_1118).
3) 5-Amino-6-(5'-phosphoribosylamino)uracil <=> 5-Amino-6-(5'-phospho-D-ribitylamino)uracil. 5-Amino-6-(5'-phospho-D-ribitylamino)uracil + NADP+ <=> 5-Amino-6-(5'-phosphoribosylamino)uracil + NADPH + H+ (R03458, EC 1.1.1.193). Catalysed by diaminohydroxyphosphoribosylaminopyrimidine deaminase / 5-amino-6-(5-phosphoribosylamino)uracil reductase: ribD.
4) 5-Amino-6-(5'-phospho-D-ribitylamino)uracil <=> 5-Amino-6-(1-D-ribitylamino)uracil. 5-Amino-6-(5'-phospho-D-ribitylamino)uracil + H2O <=> 5-Amino-6-(1-D-ribitylamino)uracil + Orthophosphate (R07280, EC 3.1.3.104). Catalysed by FMN hydrolase / 5-amino-6-(5-phospho-D-ribitylamino)uracil phosphatase: GKIL_4471.
5) New starting compound: D-Ribulose 5-phosphate <=> L-3,4-Dihydroxybutan-2-one 4-phosphate. D-Ribulose 5-phosphate <=> L-3,4-Dihydroxybutan-2-one 4-phosphate + Formate (R07281, EC 4.1.99.12). Catalysed by 3,4-dihydroxy 2-butanone 4-phosphate synthase / GTP cyclohydrolase II: ribBA.
6) 5-Amino-6-(1-D-ribitylamino)uracil + L-3,4-Dihydroxybutan-2-one 4-phosphate <=> 6,7-Dimethyl-8-(D-ribityl)lumazine. 5-Amino-6-(1-D-ribitylamino)uracil + L-3,4-Dihydroxybutan-2-one 4-phosphate <=> 6,7-Dimethyl-8-(D-ribityl)lumazine + 2 H2O + Orthophosphate (R04457, EC 2.5.1.78). Catalysed by 6,7-dimethyl-8-ribityllumazine synthase: ribH (GKIL_3962).
7) 6,7-Dimethyl-8-(D-ribityl)lumazine <=> Riboflavin. 2 6,7-Dimethyl-8-(D-ribityl)lumazine <=> Riboflavin + 5-Amino-6-(1-D-ribitylamino)uracil (R00066, EC 2.5.1.9). Catalysed by riboflavin synthase: ribE (GKIL_0810).
8) Riboflavin <=> FMN. ATP + Riboflavin <=> ADP + FMN (R00549, EC 2.7.1.26). Catalysed by riboflavin kinase / FMN adenylyltransferase: ribF (GKIL_2142).
9) FMN <=> FAD. ATP + FMN <=> Diphosphate + FAD (R00161, EC 2.7.7.2). Catalysed by riboflavin kinase / FMN adenylyltransferase: ribF.

## Lysine biosynthesis, DAP aminotransferase pathway, aspartate => lysine (module M00527, complete in this genome)
1) L-Aspartate <=> 4-Phospho-L-aspartate. ATP + L-Aspartate <=> ADP + 4-Phospho-L-aspartate (R00480, EC 2.7.2.4). Catalysed by aspartate kinase: lysC (GKIL_3437).
2) 4-Phospho-L-aspartate <=> L-Aspartate 4-semialdehyde. L-Aspartate 4-semialdehyde + Orthophosphate + NADP+ <=> 4-Phospho-L-aspartate + NADPH + H+ (R02291, EC 1.2.1.11). Catalysed by aspartate-semialdehyde dehydrogenase: asd (GKIL_4120).
3) L-Aspartate 4-semialdehyde <=> (2S,4S)-4-Hydroxy-2,3,4,5-tetrahydrodipicolinate. L-Aspartate 4-semialdehyde + Pyruvate <=> (2S,4S)-4-Hydroxy-2,3,4,5-tetrahydrodipicolinate + H2O (R10147, EC 4.3.3.7). Catalysed by 4-hydroxy-tetrahydrodipicolinate synthase: dapA (GKIL_4119).
4) (2S,4S)-4-Hydroxy-2,3,4,5-tetrahydrodipicolinate <=> 2,3,4,5-Tetrahydrodipicolinate. 2,3,4,5-Tetrahydrodipicolinate + NAD+ + H2O <=> (2S,4S)-4-Hydroxy-2,3,4,5-tetrahydrodipicolinate + NADH + H+ (R04198, EC 1.17.1.8). Catalysed by 4-hydroxy-tetrahydrodipicolinate reductase: dapB (GKIL_3497). Alternatively: 2,3,4,5-Tetrahydrodipicolinate + NADP+ + H2O <=> (2S,4S)-4-Hydroxy-2,3,4,5-tetrahydrodipicolinate + NADPH + H+ (R04199, EC 1.17.1.8). Catalysed by 4-hydroxy-tetrahydrodipicolinate reductase: dapB.
5) 2,3,4,5-Tetrahydrodipicolinate <=> LL-2,6-Diaminoheptanedioate. LL-2,6-Diaminoheptanedioate + 2-Oxoglutarate <=> 2,3,4,5-Tetrahydrodipicolinate + L-Glutamate + H2O (R07613, EC 2.6.1.83). Catalysed by LL-diaminopimelate aminotransferase: GKIL_3332.
6) LL-2,6-Diaminoheptanedioate <=> meso-2,6-Diaminoheptanedioate (R02735, EC 5.1.1.7). Catalysed by diaminopimelate epimerase: dapF (GKIL_1396).
7) meso-2,6-Diaminoheptanedioate <=> L-Lysine. meso-2,6-Diaminoheptanedioate <=> L-Lysine + CO2 (R00451, EC 4.1.1.20). Catalysed by diaminopimelate decarboxylase: lysA (GKIL_3601).

## PreQ1 biosynthesis, GTP => 7-Aminomethyl-7-deazaguanine (module M00988, complete in this genome)
1) GTP <=> Formamidopyrimidine nucleoside triphosphate. GTP + H2O <=> Formamidopyrimidine nucleoside triphosphate (R00428, EC 3.5.4.16). Catalysed by GTP cyclohydrolase IA: folE (GKIL_1485).
2) Formamidopyrimidine nucleoside triphosphate <=> 2,5-Diaminopyrimidine nucleoside triphosphate. Formamidopyrimidine nucleoside triphosphate + H2O <=> 2,5-Diaminopyrimidine nucleoside triphosphate + Formate (R05046, EC 3.5.4.16). Catalysed by GTP cyclohydrolase IA: folE.
3) 2,5-Diaminopyrimidine nucleoside triphosphate <=> 2,5-Diamino-6-(5'-triphosphoryl-3',4'-trihydroxy-2'-oxopentyl)-amino-4-oxopyrimidine (R05048, EC 3.5.4.16). Catalysed by GTP cyclohydrolase IA: folE.
4) 2,5-Diamino-6-(5'-triphosphoryl-3',4'-trihydroxy-2'-oxopentyl)-amino-4-oxopyrimidine <=> 7,8-Dihydroneopterin 3'-triphosphate. 7,8-Dihydroneopterin 3'-triphosphate + H2O <=> 2,5-Diamino-6-(5'-triphosphoryl-3',4'-trihydroxy-2'-oxopentyl)-amino-4-oxopyrimidine (R04639, EC 3.5.4.16). Catalysed by GTP cyclohydrolase IA: folE.
5) 7,8-Dihydroneopterin 3'-triphosphate <=> 6-Carboxy-5,6,7,8-tetrahydropterin. 7,8-Dihydroneopterin 3'-triphosphate + H2O <=> 6-Carboxy-5,6,7,8-tetrahydropterin + Acetaldehyde + Triphosphate (R09959, EC 4.1.2.50). Catalysed by 6-pyruvoyltetrahydropterin/6-carboxytetrahydropterin synthase: queD (GKIL_1927).
6) 6-Carboxy-5,6,7,8-tetrahydropterin <=> 7-Carboxy-7-carbaguanine. 6-Carboxy-5,6,7,8-tetrahydropterin <=> 7-Carboxy-7-carbaguanine + Ammonia (R10002, EC 4.3.99.3). Catalysed by 7-carboxy-7-deazaguanine synthase: queE (GKIL_0315).
7) 7-Carboxy-7-carbaguanine <=> 7-Cyano-7-carbaguanine. 2 ATP + Ammonia + 7-Carboxy-7-carbaguanine <=> 2 AMP + 2 Diphosphate + 7-Cyano-7-carbaguanine (R09978, EC 6.3.4.20). Catalysed by 7-cyano-7-deazaguanine synthase: queC (GKIL_0314).
8) 7-Cyano-7-carbaguanine <=> 7-Aminomethyl-7-carbaguanine. 7-Aminomethyl-7-carbaguanine + 2 NADP+ <=> 7-Cyano-7-carbaguanine + 2 NADPH + 2 H+ (R07605, EC 1.7.1.13). Catalysed by 7-cyano-7-deazaguanine reductase: queF (GKIL_1190).

## Glycolysis, core module involving three-carbon compounds (module M00002, complete in this genome)
1) Glycerone phosphate <=> D-Glyceraldehyde 3-phosphate. Reaction R01015 (tpiA), as in step 4 of module M00165.
2) D-Glyceraldehyde 3-phosphate <=> 3-Phospho-D-glyceroyl phosphate. Reaction R01061 (gapA, gap2), as in step 3 of module M00165. Alternatively: Reaction R01063 (gap2), as in step 3 of module M00165.
3) 3-Phospho-D-glyceroyl phosphate <=> 3-Phospho-D-glycerate. Reaction R01512 (pgk), as in step 2 of module M00165.
4) 3-Phospho-D-glycerate <=> 2-Phospho-D-glycerate. 2-Phospho-D-glycerate <=> 3-Phospho-D-glycerate (R01518, EC 5.4.2.11, 5.4.2.12). Catalysed by 2,3-bisphosphoglycerate-dependent phosphoglycerate mutase: gpmA (GKIL_3755); 2,3-bisphosphoglycerate-independent phosphoglycerate mutase: gpmI (GKIL_2072).
5) 2-Phospho-D-glycerate <=> Phosphoenolpyruvate. 2-Phospho-D-glycerate <=> Phosphoenolpyruvate + H2O (R00658, EC 4.2.1.11). Catalysed by enolase 1/2/3: eno (GKIL_2809).
6) Phosphoenolpyruvate <=> Pyruvate. ATP + Pyruvate <=> ADP + Phosphoenolpyruvate (R00200, EC 2.7.1.40). Catalysed by pyruvate kinase: pyk (GKIL_1415).

## Tryptophan biosynthesis, chorismate => tryptophan (module M00023, complete in this genome)
1) Chorismate <=> Anthranilate. Chorismate + Ammonia <=> Anthranilate + Pyruvate + H2O (R00985, EC 4.1.3.27). Catalysed by anthranilate synthase component I: trpE (GKIL_3302); anthranilate synthase component II: trpG (GKIL_3096). Alternatively: Chorismate + L-Glutamine <=> Anthranilate + Pyruvate + L-Glutamate (R00986, EC 4.1.3.27). Catalysed by anthranilate synthase component I: trpE; anthranilate synthase component II: trpG.
2) Anthranilate <=> N-(5-Phospho-D-ribosyl)anthranilate. N-(5-Phospho-D-ribosyl)anthranilate + Diphosphate <=> Anthranilate + 5-Phospho-alpha-D-ribose 1-diphosphate (R01073, EC 2.4.2.18). Catalysed by anthranilate phosphoribosyltransferase: trpD (GKIL_4143).
